1321820.5 (emmamglass/ProbioticsAndWomensHealth): Fructose and mannose metabolism
Organism: Gemella bergeri ATCC 700627
8 reactions and 14 genes.
The model file names no subsystems; reactions are grouped by the subsystem or pathway that their identifiers have in BiGG, VMH, KEGG or MetaCyc, so a group may be only a fragment of its pathway.
Identifiers like lzh:D1B17_12095 are KEGG genes, often of other species, which seem to stand in for this genome's matching genes.

reaction | equation | compartment | EC | gene rule | PMID
rxn15351_c: Protein-N(pai)-phosphohistidine:sugar N(pai)-phosphotransferase | beta-D-Mannose + Protein N-pros-phosphohistidine ⇌ D-mannose-6-phosphate + Protein histidine | cytosol | 2.7.1.69 | lzh:D1B17_12095 or lalw:BTM29_03550 or got:AXE85_07315 or got:AXE85_07320 or got:AXE85_07325 | -
rxn32684_c: D-mannose-6-phosphate aldose-ketose-isomerase | D-mannose-6-phosphate ⇌ 6-O-phosphonato-beta-D-fructofuranose | cytosol | 5.3.1.8 | got:AXE85_00560 | -
rxn15354_c: D-Mannitol-1-Phosphate:Nad+ 5-Oxidoreductase | D-mannitol-1-phosphate + NAD ⇌ NADH + H+ + 6-O-phosphonato-beta-D-fructofuranose | cytosol | 1.1.1.140 | gsa:FOC50_05820 | -
rxn06348_c: Protein-N(pai)-phosphohistidine:sugar N(pai)-phosphotransferase | D-Fructose + Protein N-pros-phosphohistidine ⇌ D-fructose-1-phosphate + Protein histidine | cytosol | 2.7.1.69 | got:AXE85_00880 | -
rxn38459_c: D-Fructose 1-phosphate D-glyceraldehyde-3-phosphate-lyase | D-fructose-1-phosphate ⇌ D-Glyceraldehyde + Glycerone-phosphate | cytosol | 4.1.2.13 | got:AXE85_06040 | -
rxn30019_c: Fructose-1-Phosphate Kinase | ATP + D-fructose-1-phosphate ⇌ ADP + H+ + D-fructose-1,6-bisphosphate | cytosol | 2.7.1.56 | got:AXE85_00885 | -
rxn06224_c: Protein-N(pai)-phosphohistidine:sugar N(pai)-phosphotransferase | D-Mannitol + Protein N-pros-phosphohistidine ⇌ 1-O-phosphonato-D-mannitol + Protein histidine | cytosol | 2.7.1.69 | gmo:NCTC11323_01409 or gsa:FOC50_05815 or dat:HRM2_08670 | -
rxn33633_c: Mannose-1-Phosphate Guanylyltransferase | D-Mannose1-phosphate + GTP → GDP-mannose + PPi | cytosol | 2.7.7.13 | ful:C4N20_04100 | -

Genes: lzh:D1B17_12095, lalw:BTM29_03550, got:AXE85_07315, got:AXE85_07320, got:AXE85_07325, got:AXE85_00880, gsa:FOC50_05820, got:AXE85_06040, got:AXE85_00885, gmo:NCTC11323_01409, gsa:FOC50_05815, dat:HRM2_08670, ful:C4N20_04100, got:AXE85_00560